One subsystem of Skeletal Muscle ['T1(81375)'] (ACabbia/tissueModels-distance), a genome-scale metabolic model of an organism or community that the file does not name: 5 reactions and 6 genes.
The model file names no subsystems; reactions are grouped by the subsystem or pathway that their identifiers have in BiGG, VMH, KEGG or MetaCyc, so a group may be only a fragment of its pathway.

reaction | equation | compartment | EC | gene rule | PMID
methylglyoxal synthase | glycerone phosphate(2-) -> methylglyoxal + phosphate | cytoplasm | 4.2.3.3 | - | -
aldose reductase (methylglyoxal) | H+ + methylglyoxal + NADPH(4-) -> hydroxyacetone + NADP(3-) | cytoplasm | 1.1.1, 1.1.1.- | HGNC:380 or HGNC:381 or HGNC:389 | -
D-Lactaldehyde:NAD+ 1-oxidoreductase | H+ + methylglyoxal + NADH(2-) -> (R)-lactaldehyde + NAD(1-) | cytoplasm | 1.1.1.78, 1.1.1.79 | HGNC:381 | -
lactoylglutathione lyase | glutathionate(1-) + methylglyoxal -> (R)-S-lactoylglutathionate(1-) | cytoplasm | 4.4.1.5 | HGNC:4323 | -
hydroxyacylglutathione hydrolase | H2O + (R)-S-lactoylglutathionate(1-) -> glutathionate(1-) + H+ + (R)-lactate | cytoplasm | 3.1.2.6 | HGNC:14177 or HGNC:4805 | -

Genes: HGNC:380, HGNC:381, HGNC:389, HGNC:14177, HGNC:4805, HGNC:4323

Subsystem: Methylglyoxal Metabolism